Pentose and glucuronate interconversions in Enterococcus faecalis D6
Subsystem of AGORA2 Enterococcus faecalis D6, a genome-scale metabolic model of Enterococcus faecalis D6, version 2.01. It holds 16 reactions and 23 genes.

reaction | equation | compartment | EC | gene rule | PMID
A5PISO: arabinose-5-phosphate isomerase | D-ribulose 5-phosphate(2-) ⇌ D-Arabinose 5-phosphate | cytosol | 5.3.1.13 | EFLG_RS05465 | -
ABNTHL: D-Arabinonate hydro-lyase | D-Arabinonate ⇌ 2-Dehydro-3-deoxy-D-xylonate + H2O | cytosol | - | WP_002378668.1 | -
ABTOXy: L-arabinitol:NADP oxidoreductase | L-arabinitol + NADP+ ⇌ L-arabinose + H+ + NADPH | cytosol | 1.1.1.21 | EFLG_RS06470 or EFLG_RS09035 | -
ARAI: L-arabinose isomerase | L-arabinose ⇌ L-Ribulose | cytosol | 5.3.1.4 | EFLG_RS14470 or WP_002359619.1 | -
DOGDH: 2-deoxy-D-gluconate 3-dehydrogenase | 2-Deoxy-D-gluconate + NAD+ ⇌ 3-Dehydro-2-deoxy-D-gluconate + H+ + NADH | cytosol | - | EFLG_RS05470 | -
GDPGALP: GDP-L-galactose phosphorylase | phosphate + GDP-L-galactose ⇌ D-galactopyranose 1-phosphate + GDP + H+ | cytosol | - | WP_002378288.1 | -
GLCNOR: D-Gluconate:NAD+ 5-oxidoreductase | D-gluconate + NAD+ ⇌ 5-Dehydro-D-gluconate + H+ + NADH | cytosol | - | WP_002355302.1 | -
GLRNTPT: ATP:D-galacturonate 1-phosphotransferase | ATP + D-Galacturonate ⇌ ADP + D-Galacturonate 1-phosphate | cytosol | - | WP_002378058.1 | -
MNNH: D-mannonate hydrolyase | D-Mannonate → 2-Dehydro-3-deoxy-D-gluconate + H2O | cytosol | 4.2.1.8 | WP_002388613.1 or EFLG_RS17820 | -
DDGLK: 2-dehydro-3-deoxygluconokinase | 2-Dehydro-3-deoxy-D-gluconate + ATP → 2-Dehydro-3-deoxy-D-gluconate 6-phosphate + ADP + H+ | cytosol | 2.7.1.178, 2.7.1.45 | EFLG_RS05460 or EFLG_RS15320 | -
DGC3D2: 2-deoxy-D-gluconate 3-dehydrogenase | 2-Dehydro-3-deoxy-D-gluconate + NAD+ ⇌ 2,5-Diketo-3-deoxy-D-gluconate + H+ + NADH | cytosol | - | EFLG_RS05470 | -
RB5PE: L-ribulose-5-phosphate 3-epimerase | L-Ribulose 5-phosphate ⇌ L-Xylulose 5-phosphate | cytosol | 5.1.3.22, 5.-.-.- | 565650.5.2156_38.peg or 565650.5.2503_38.peg | -
RBP4E: L-ribulose-phosphate 4-epimerase | L-Ribulose 5-phosphate ⇌ D-xylulose 5-phosphate(2-) | cytosol | 5.1.3.4 | EFLG_RS09005 | -
RMK2: Rhamnulokinase | ATP + L-xylulose ⇌ ADP + H+ + L-Xylulose 1-phosphate | cytosol | 2.7.1.5 | WP_002377912.1 or EFLG_RS05500 | -
UDPG46HL: UDP-glucose 4,6-hydro-lyase (UDP-4-dehydro-6-deoxy-D-glucose-forming) | UDPglucose ⇌ H2O + UDP-4-dehydro-6-deoxy-D-glucose | cytosol | - | EFLG_RS17820 or WP_002388613.1 | -
XYLI1: xylose isomerase | aldehydo-D-xylose ⇌ D-xylulose | cytosol | 5.3.1.5 | (WP_002358555.1 or EFLG_RS06135) or (EFLG_RS10680 or WP_002357685.1) | -

Genes: EFLG_RS05465, WP_002378668.1, EFLG_RS06470, EFLG_RS09035, EFLG_RS14470, WP_002359619.1, EFLG_RS05460, EFLG_RS15320, EFLG_RS05470, WP_002378288.1, WP_002355302.1, WP_002378058.1, WP_002388613.1, EFLG_RS17820, 565650.5.2156_38.peg, 565650.5.2503_38.peg, EFLG_RS09005, WP_002377912.1, EFLG_RS05500, WP_002358555.1, EFLG_RS06135, EFLG_RS10680, WP_002357685.1